A KEGG organism pathway
Organism: Helicobacter pylori F30 (Prokaryotes > Bacteria > Campylobacterota > Helicobacter)
Genes are placed on KEGG's reference pathway by orthology. The organism may not use every step.

[Reaction sequence 1]
1. L-Serine => O-Acetyl-L-serine. L-Serine + Acetyl-CoA <=> O-Acetyl-L-serine + CoA (R00586, EC 2.3.1.30). Catalysed by serine O-acetyltransferase: cysE (HPF30_0183).
2. O-Acetyl-L-serine + Hydrogen sulfide => L-Cysteine. O-Acetyl-L-serine + Hydrogen sulfide <=> L-Cysteine + Acetate (R00897, EC 2.5.1.47). Catalysed by cysteine synthase: cysK (HPF30_1187).

This pathway is Sulfur metabolism - Helicobacter pylori F30.
KEGG pathway hpf00920
Class: Metabolism > Energy metabolism

[Modules complete in this genome]
* Cysteine biosynthesis, serine => cysteine (M00021)
